Pathway: Carbon metabolism - Sesamum indicum (sesame)
KEGG pathway sind01200
Organism: Sesamum indicum (sesame) (Eukaryotes > Plants > Eudicots > Sesame family)
Genes are placed on KEGG's reference pathway by orthology. The organism may not use every step.
Class: Pathway map

[Reductive pentose phosphate cycle (Calvin cycle) (module M00165, complete in this genome)]
(1) CO2 + D-Ribulose 1,5-bisphosphate => 3-Phospho-D-glycerate. D-Ribulose 1,5-bisphosphate + CO2 + H2O <=> 2 3-Phospho-D-glycerate (R00024, EC 4.1.1.39). Catalysed by ribulose-bisphosphate carboxylase large chain: rbcL (11452419); ribulose-bisphosphate carboxylase small chain: 105155701, 105170701, 105178030, 105178031.
(2) 3-Phospho-D-glycerate <=> 3-Phospho-D-glyceroyl phosphate. ATP + 3-Phospho-D-glycerate <=> ADP + 3-Phospho-D-glyceroyl phosphate (R01512, EC 2.7.2.3). Catalysed by phosphoglycerate kinase: 105168105, 105168106, 105174272, 105175090, 105175092.
(3) 3-Phospho-D-glyceroyl phosphate <=> D-Glyceraldehyde 3-phosphate. D-Glyceraldehyde 3-phosphate + Orthophosphate + NAD+ <=> 3-Phospho-D-glyceroyl phosphate + NADH + H+ (R01061, EC 1.2.1.12). Catalysed by glyceraldehyde 3-phosphate dehydrogenase (phosphorylating): GAPDH (105156676), 105158078, 105168099, 105168372, 105175102, 105176277, 105177390. Alternatively: D-Glyceraldehyde 3-phosphate + Orthophosphate + NADP+ <=> 3-Phospho-D-glyceroyl phosphate + NADPH + H+ (R01063, EC 1.2.1.13). Catalysed by glyceraldehyde-3-phosphate dehydrogenase (NADP+) (phosphorylating): 105156113, GAPB (105158872).
(4) D-Glyceraldehyde 3-phosphate <=> Glycerone phosphate (R01015, EC 5.3.1.1). Catalysed by triosephosphate isomerase (TIM): TPI (105161276), TIM (105169713), 105172939.
(5) D-Glyceraldehyde 3-phosphate + Glycerone phosphate <=> D-Fructose 1,6-bisphosphate. D-Fructose 1,6-bisphosphate <=> Glycerone phosphate + D-Glyceraldehyde 3-phosphate (R01068, EC 4.1.2.13). Catalysed by fructose-bisphosphate aldolase, class I: 105160412, 105160422, 105169700, 105172926, 105174113, 105175004, 105179048, 105179538.
(6) D-Fructose 1,6-bisphosphate => D-Fructose 6-phosphate. D-Fructose 1,6-bisphosphate + H2O <=> D-Fructose 6-phosphate + Orthophosphate (R00762, EC 3.1.3.11). Catalysed by fructose-1,6-bisphosphatase I: 105159402, 105161570, 105172633, 105174519, 105179554.
(7) D-Fructose 6-phosphate + D-Glyceraldehyde 3-phosphate <=> D-Erythrose 4-phosphate + D-Xylulose 5-phosphate (R01067, EC 2.2.1.1). Catalysed by transketolase: 105161318, 105171209, 105173355.
(8) D-Erythrose 4-phosphate + Glycerone phosphate => Sedoheptulose 1,7-bisphosphate. Sedoheptulose 1,7-bisphosphate <=> Glycerone phosphate + D-Erythrose 4-phosphate (R01829, EC 4.1.2.13). Catalysed by fructose-bisphosphate aldolase, class I: 105160412, 105160422, 105169700, 105172926, 105174113, 105175004, 105179048, 105179538.
(9) From the product of step 7: D-Erythrose 4-phosphate + D-Fructose 6-phosphate <=> Sedoheptulose 7-phosphate + D-Glyceraldehyde 3-phosphate. Sedoheptulose 7-phosphate + D-Glyceraldehyde 3-phosphate <=> D-Erythrose 4-phosphate + D-Fructose 6-phosphate (R08575, EC 2.2.1.2). Catalysed by transaldolase: 105164286, TRA2 (105168489).
(10) From the product of step 8: Sedoheptulose 1,7-bisphosphate => Sedoheptulose 7-phosphate. Sedoheptulose 1,7-bisphosphate + H2O <=> Sedoheptulose 7-phosphate + Orthophosphate (R01845, EC 3.1.3.37). Catalysed by sedoheptulose-bisphosphatase: 105160915, SBPASE (105167082).
(11) Sedoheptulose 7-phosphate + D-Glyceraldehyde 3-phosphate <=> D-Ribose 5-phosphate + D-Xylulose 5-phosphate (R01641, EC 2.2.1.1). Catalysed by transketolase: 105161318, 105171209, 105173355.
(12) D-Ribose 5-phosphate <=> D-Ribulose 5-phosphate (R01056, EC 5.3.1.6). Catalysed by ribose 5-phosphate isomerase A: 105156265, 105160184, EMB3119 (105162429), 105175833.
(13) From the product of step 11: D-Xylulose 5-phosphate <=> D-Ribulose 5-phosphate. D-Ribulose 5-phosphate <=> D-Xylulose 5-phosphate (R01529, EC 5.1.3.1). Catalysed by ribulose-phosphate 3-epimerase: 105168805, 105176259, 105177413, 105179760.
(14) D-Ribulose 5-phosphate => D-Ribulose 1,5-bisphosphate. ATP + D-Ribulose 5-phosphate <=> ADP + D-Ribulose 1,5-bisphosphate (R01523, EC 2.7.1.19). Catalysed by phosphoribulokinase: 105159424, 105165132.

[Photorespiration (module M00532, complete in this genome)]
(1) D-Ribulose 1,5-bisphosphate => 2-Phosphoglycolate + 3-Phospho-D-glycerate. D-Ribulose 1,5-bisphosphate + Oxygen <=> 3-Phospho-D-glycerate + 2-Phosphoglycolate (R03140, EC 4.1.1.39). Catalysed by ribulose-bisphosphate carboxylase large chain: rbcL; ribulose-bisphosphate carboxylase small chain: 105155701, 105170701, 105178030, 105178031.
(2) 2-Phosphoglycolate => Glycolate. 2-Phosphoglycolate + H2O <=> Glycolate + Orthophosphate (R01334, EC 3.1.3.18). Catalysed by phosphoglycolate phosphatase: 105166877, PGLP2 (105175221).
(3) Glycolate + Oxygen <=> Glyoxylate + Hydrogen peroxide (R00475, EC 1.1.3.15). Catalysed by (S)-2-hydroxy-acid oxidase: 105157823, 105165505, GOX3 (105175735), 105176885.
(4) Hydrogen peroxide => Oxygen. 2 Hydrogen peroxide <=> Oxygen + 2 H2O (R00009, EC 1.11.1.6). Catalysed by catalase: 105158885, 105178686.
(5) From the product of step 3: Glyoxylate + L-Glutamate => 2-Oxoglutarate + Glycine. Glycine + 2-Oxoglutarate <=> Glyoxylate + L-Glutamate (R00372, EC 2.6.1.4, 2.6.1.44). Catalysed by alanine-glyoxylate transaminase / (R)-3-amino-2-methylpropionate-pyruvate transaminase: 105163930, 105163983, AGT2 (105171238), PYD4 (105174636), 105176497; alanine-glyoxylate transaminase / serine-glyoxylate transaminase / serine-pyruvate transaminase: 105163654, AGT (105170923); glutamate--glyoxylate aminotransferase: AOAT2 (105156639), 105168292.
* Alternative to step 5: Glyoxylate => Glycine. L-Alanine + Glyoxylate <=> Pyruvate + Glycine (R00369, EC 2.6.1.44). Catalysed by alanine-glyoxylate transaminase / (R)-3-amino-2-methylpropionate-pyruvate transaminase: 105163930, 105163983, AGT2, PYD4, 105176497; alanine-glyoxylate transaminase / serine-glyoxylate transaminase / serine-pyruvate transaminase: 105163654, AGT; glutamate--glyoxylate aminotransferase: AOAT2, 105168292.
(6) Glycine => L-Serine. 5,10-Methylenetetrahydrofolate + Glycine + H2O <=> Tetrahydrofolate + L-Serine (R00945, EC 2.1.2.1). Catalysed by glycine hydroxymethyltransferase: SHM1 (105158550), 105159052, SHM3 (105164687), SHM4 (105166533), 105169124, 105172556.
(7) L-Serine + Glyoxylate <=> Hydroxypyruvate + Glycine (R00588, EC 2.6.1.45). Catalysed by alanine-glyoxylate transaminase / serine-glyoxylate transaminase / serine-pyruvate transaminase: 105163654, AGT.
(8) Hydroxypyruvate => D-Glycerate. D-Glycerate + NAD+ <=> Hydroxypyruvate + NADH + H+ (R01388, EC 1.1.1.29, 1.1.1.81). Catalysed by glycerate dehydrogenase: HPR (105173028); glyoxylate/hydroxypyruvate reductase: 105164166, 105173205. Alternatively: D-Glycerate + NADP+ <=> Hydroxypyruvate + NADPH + H+ (R01392, EC 1.1.1.79, 1.1.1.81). Catalysed by glyoxylate/hydroxypyruvate reductase: 105164166, 105173205; glyoxylate/succinic semialdehyde reductase: GLYR2 (105163438), GLYR1 (105163806).
(9) D-Glycerate => 3-Phospho-D-glycerate. ATP + D-Glycerate <=> ADP + 3-Phospho-D-glycerate (R01514, EC 2.7.1.31). Catalysed by D-glycerate 3-kinase: LOC105157566 (105157566).
(10) From the product of step 7: Glycine => Ammonia. Glycine + Tetrahydrofolate + NAD+ <=> 5,10-Methylenetetrahydrofolate + Ammonia + CO2 + NADH + H+ (R01221, EC 1.4.1.27). Catalysed by glycine cleavage system P protein (glycine dehydrogenase): 105164671, 105176668; dihydrolipoyl dehydrogenase: 105156821, 105172423, 105178852, 105178905; glycine cleavage system T protein (aminomethyltransferase): LOC105167993 (105167993), LOC105175331 (105175331); glycine cleavage system H protein: 105157265, 105175878.

[Pentose phosphate pathway (Pentose phosphate cycle) (module M00004, complete in this genome)]
(1) beta-D-Glucose 6-phosphate => D-Glucono-1,5-lactone 6-phosphate. beta-D-Glucose 6-phosphate + NADP+ <=> D-Glucono-1,5-lactone 6-phosphate + NADPH + H+ (R02736, EC 1.1.1.363, 1.1.1.49). Catalysed by glucose-6-phosphate 1-dehydrogenase: 105168446, G6PD4 (105172453), 105176278, G6PD5 (105177387), 105178736. Alternatively: beta-D-Glucose 6-phosphate + NAD+ <=> D-Glucono-1,5-lactone 6-phosphate + NADH + H+ (R10907, EC 1.1.1.363). Catalysed by glucose-6-phosphate 1-dehydrogenase: 105168446, G6PD4, 105176278, G6PD5, 105178736.
(2) D-Glucono-1,5-lactone 6-phosphate => 6-Phospho-D-gluconate. D-Glucono-1,5-lactone 6-phosphate + H2O <=> 6-Phospho-D-gluconate (R02035, EC 3.1.1.31). Catalysed by 6-phosphogluconolactonase: 105156481, 105160118, 105160296, 105160297, 105160298, 105160348, 105160350, 105166771.
(3) 6-Phospho-D-gluconate => D-Ribulose 5-phosphate. 6-Phospho-D-gluconate + NADP+ <=> D-Ribulose 5-phosphate + CO2 + NADPH + H+ (R01528, EC 1.1.1.44). Catalysed by 6-phosphogluconate dehydrogenase: 105158468, 105164029, 105167505, 105177569. Alternatively: 6-Phospho-D-gluconate + NAD+ <=> D-Ribulose 5-phosphate + CO2 + NADH + H+ (R10221, EC 1.1.1.343). Catalysed by 6-phosphogluconate dehydrogenase: 105158468, 105164029, 105167505, 105177569.
(4) D-Ribulose 5-phosphate <=> D-Xylulose 5-phosphate. Reaction R01529 (105168805, 105176259, 105177413, 105179760), as in step 13 of module M00165.
(5) From the product of step 3: D-Ribulose 5-phosphate <=> D-Ribose 5-phosphate. Reaction R01056 (105156265, 105160184, EMB3119, 105175833), as in step 12 of module M00165.
(6) D-Ribose 5-phosphate + D-Xylulose 5-phosphate <=> Sedoheptulose 7-phosphate + D-Glyceraldehyde 3-phosphate. Reaction R01641 (105161318, 105171209, 105173355), as in step 11 of module M00165.
(7) Sedoheptulose 7-phosphate + D-Glyceraldehyde 3-phosphate <=> D-Erythrose 4-phosphate + D-Fructose 6-phosphate. Reaction R08575 (105164286, TRA2), as in step 9 of module M00165.
(8) D-Erythrose 4-phosphate + D-Xylulose 5-phosphate <=> D-Fructose 6-phosphate + D-Glyceraldehyde 3-phosphate. Reaction R01067 (105161318, 105171209, 105173355), as in step 7 of module M00165.
(9) D-Fructose 6-phosphate <=> alpha-D-Glucose 6-phosphate. alpha-D-Glucose 6-phosphate <=> D-Fructose 6-phosphate (R13199, EC 5.3.1.9). Catalysed by glucose-6-phosphate isomerase: PGI1 (105158994), 105166151.
(10) alpha-D-Glucose 6-phosphate <=> beta-D-Glucose 6-phosphate (R02739, EC 5.3.1.9). Catalysed by glucose-6-phosphate isomerase: PGI1, 105166151.

[Glycolysis (Embden-Meyerhof pathway), glucose => pyruvate (module M00001, complete in this genome)]
(1) alpha-D-Glucose => alpha-D-Glucose 6-phosphate. ATP + alpha-D-Glucose <=> ADP + alpha-D-Glucose 6-phosphate (R01786, EC 2.7.1.1). Catalysed by hexokinase: 105157693, 105163645, 105163668, HXK3 (105166035), 105170913, 105173552, HKL3 (105177861).
(2) alpha-D-Glucose 6-phosphate <=> D-Fructose 6-phosphate. Reaction R13199 (PGI1, 105166151), as in step 9 of module M00004.
(3) D-Fructose 6-phosphate => D-Fructose 1,6-bisphosphate. ATP + D-Fructose 6-phosphate <=> ADP + D-Fructose 1,6-bisphosphate (R00756, EC 2.7.1.11). Catalysed by 6-phosphofructokinase 1: 105157834, PFK4 (105160653), 105162025, 105164709, 105173571, 105173960, PFK2 (105175402), 105176410, 105178265.
(4) D-Fructose 1,6-bisphosphate <=> Glycerone phosphate + D-Glyceraldehyde 3-phosphate. Reaction R01068 (105160412, 105160422, 105169700, 105172926, 105174113, 105175004, 105179048, 105179538), as in step 5 of module M00165.
(5) Glycerone phosphate <=> D-Glyceraldehyde 3-phosphate. Reaction R01015 (TPI, TIM, 105172939), as in step 4 of module M00165.
(6) D-Glyceraldehyde 3-phosphate <=> 3-Phospho-D-glyceroyl phosphate. Reaction R01061 (GAPDH, 105158078, 105168099, 105168372, 105175102, 105176277, 105177390), as in step 3 of module M00165. Alternatively: Reaction R01063 (105156113, GAPB), as in step 3 of module M00165.
(7) 3-Phospho-D-glyceroyl phosphate <=> 3-Phospho-D-glycerate. Reaction R01512 (105168105, 105168106, 105174272, 105175090, 105175092), as in step 2 of module M00165.
(8) 3-Phospho-D-glycerate <=> 2-Phospho-D-glycerate. 2-Phospho-D-glycerate <=> 3-Phospho-D-glycerate (R01518, EC 5.4.2.11, 5.4.2.12). Catalysed by 2,3-bisphosphoglycerate-dependent phosphoglycerate mutase: 105158938, 105171182; 2,3-bisphosphoglycerate-independent phosphoglycerate mutase: 105167422, 105178665; 2,3-bisphosphoglycerate-dependent phosphoglycerate mutase: 105177668, 105177669.
(9) 2-Phospho-D-glycerate <=> Phosphoenolpyruvate. 2-Phospho-D-glycerate <=> Phosphoenolpyruvate + H2O (R00658, EC 4.2.1.11). Catalysed by enolase 1/2/3: ENO1 (105158049), ENOC (105170371), 105174126, 105179531.
(10) Phosphoenolpyruvate => Pyruvate. ATP + Pyruvate <=> ADP + Phosphoenolpyruvate (R00200, EC 2.7.1.40). Catalysed by pyruvate kinase: PKP3 (105155945), LOC105160374 (105160374), LOC105160405 (105160405), LOC105160407 (105160407), LOC105161300 (105161300), LOC105161301 (105161301), LOC105169349 (105169349), LOC105170611 (105170611), PKP-ALPHA (105171615), LOC105174137 (105174137), LOC105179523 (105179523).

[C4-dicarboxylic acid cycle, NAD - malic enzyme type (module M00171, complete in this genome)]
(1) Phosphoenolpyruvate => Oxaloacetate. Orthophosphate + Oxaloacetate <=> H2O + Phosphoenolpyruvate + CO2 (R00345, EC 4.1.1.31). Catalysed by phosphoenolpyruvate carboxylase: PPC4 (105156431), 105165441, PPC3 (105176938), PPC2 (105178436).
(2) Oxaloacetate <=> L-Aspartate. L-Aspartate + 2-Oxoglutarate <=> Oxaloacetate + L-Glutamate (R00355, EC 2.6.1.1). Catalysed by aspartate aminotransferase, cytoplasmic: ASP2 (105162085), ASP3 (105170896); aspartate aminotransferase, mitochondrial: ASP1 (105165617).
(3) L-Aspartate <=> Oxaloacetate. Reaction R00355 (ASP2, ASP3, ASP1), as in step 2 of module M00171.
(4) Oxaloacetate <=> (S)-Malate. (S)-Malate + NAD+ <=> Oxaloacetate + NADH + H+ (R00342, EC 1.1.1.37). Catalysed by malate dehydrogenase: 105158461, 105171782, 105173327; malate dehydrogenase: 105157102, 105165433, MDH (105168789), 105169330, 105176952, 105177859.
(5) (S)-Malate <=> Pyruvate. (S)-Malate + NAD+ <=> Pyruvate + CO2 + NADH + H+ (R00214, EC 1.1.1.39). Catalysed by malate dehydrogenase (decarboxylating): NAD-ME2 (105172150), NAD-ME1 (105173441).
(6) Pyruvate <=> L-Alanine. L-Alanine + 2-Oxoglutarate <=> Pyruvate + L-Glutamate (R00258, EC 2.6.1.2). Catalysed by alanine transaminase: ALAAT2 (105157882), 105162863; glutamate--glyoxylate aminotransferase: AOAT2, 105168292.
(7) L-Alanine <=> Pyruvate. Reaction R00258 (ALAAT2, 105162863, AOAT2, 105168292), as in step 6 of module M00171.
(8) Pyruvate => Phosphoenolpyruvate. ATP + Pyruvate + Orthophosphate <=> AMP + Phosphoenolpyruvate + Diphosphate (R00206, EC 2.7.9.1). Catalysed by pyruvate, orthophosphate dikinase: PPDK (105171467).

[Citrate cycle, first carbon oxidation, oxaloacetate => 2-oxoglutarate (module M00010, complete in this genome)]
(1) Oxaloacetate + Acetyl-CoA <=> Citrate. Citrate + CoA <=> Acetyl-CoA + H2O + Oxaloacetate (R00351, EC 2.3.3.1). Catalysed by citrate synthase: CSY3 (105165592), 105168530, 105173380.
(2) Citrate => Isocitrate. Citrate <=> cis-Aconitate + H2O (R01325, EC 4.2.1.3). Catalysed by aconitate hydratase: 105174871, 105176689, 105178516. Then: Isocitrate <=> cis-Aconitate + H2O (R01900, EC 4.2.1.3). Catalysed by aconitate hydratase: 105174871, 105176689, 105178516. Alternatively: Citrate <=> Isocitrate (R01324, EC 4.2.1.3). Catalysed by aconitate hydratase: 105174871, 105176689, 105178516.
(3) Isocitrate => 2-Oxoglutarate. Isocitrate + NADP+ <=> Oxalosuccinate + NADPH + H+ (R01899, EC 1.1.1.42). Catalysed by isocitrate dehydrogenase: CICDH (105167815), 105168086, 105176349. Then: Oxalosuccinate <=> 2-Oxoglutarate + CO2 (R00268, EC 1.1.1.42). Catalysed by isocitrate dehydrogenase: CICDH, 105168086, 105176349. Alternatively: Isocitrate + NADP+ <=> 2-Oxoglutarate + CO2 + NADPH + H+ (R00267, EC 1.1.1.42). Catalysed by isocitrate dehydrogenase: CICDH, 105168086, 105176349. Alternatively: Isocitrate + NAD+ <=> 2-Oxoglutarate + CO2 + NADH + H+ (R00709, EC 1.1.1.41). Catalysed by isocitrate dehydrogenase (NAD+): 105161377, 105169847, 105173000, 105174309.

[Glyoxylate cycle (module M00012, complete in this genome)]
(1) Acetyl-CoA + Oxaloacetate <=> Citrate. Reaction R00351 (CSY3, 105168530, 105173380), as in step 1 of module M00010.
(2) Citrate => cis-Aconitate. Reaction R01325 (105174871, 105176689, 105178516), as in step 2 of module M00010.
(3) cis-Aconitate => Isocitrate. Reaction R01900 (105174871, 105176689, 105178516), as in step 2 of module M00010.
(4) Isocitrate => Glyoxylate. Isocitrate <=> Succinate + Glyoxylate (R00479, EC 4.1.3.1). Catalysed by isocitrate/methylisocitrate lyase: ICL (105178507).
(5) Acetyl-CoA + Glyoxylate <=> (S)-Malate. (S)-Malate + CoA <=> Acetyl-CoA + H2O + Glyoxylate (R00472, EC 2.3.3.9). Catalysed by malate synthase: MLS (105158081).
(6) (S)-Malate <=> Oxaloacetate. Reaction R00342 (105158461, 105171782, 105173327, 105157102, 105165433, MDH, 105169330, 105176952, 105177859), as in step 4 of module M00171.

[C4-dicarboxylic acid cycle, NADP - malic enzyme type (module M00172, complete in this genome)]
(1) Phosphoenolpyruvate => Oxaloacetate. Reaction R00345 (PPC4, 105165441, PPC3, PPC2), as in step 1 of module M00171.
(2) Oxaloacetate <=> (S)-Malate. (S)-Malate + NADP+ <=> Oxaloacetate + NADPH + H+ (R00343, EC 1.1.1.82). Catalysed by malate dehydrogenase (NADP+): 105179602.
(3) (S)-Malate <=> Pyruvate + CO2. (S)-Malate + NADP+ <=> Pyruvate + CO2 + NADPH + H+ (R00216, EC 1.1.1.40). Catalysed by malate dehydrogenase (oxaloacetate-decarboxylating)(NADP+): 105162050, 105163711, 105164167, 105164723, 105172655, 105173548, 110011221.
(4) Pyruvate => Phosphoenolpyruvate. Reaction R00206 (PPDK), as in step 8 of module M00171.

[Glycine cleavage system (module M00621, complete in this genome)]
(1) Glycine + Lipoylprotein <=> [Protein]-S8-aminomethyldihydrolipoyllysine + CO2 (R03425, EC 1.4.4.2). Catalysed by glycine cleavage system P protein (glycine dehydrogenase): 105164671, 105176668.
(2) [Protein]-S8-aminomethyldihydrolipoyllysine + Tetrahydrofolate <=> Dihydrolipoylprotein + 5,10-Methylenetetrahydrofolate + Ammonia (R04125, EC 2.1.2.10). Catalysed by glycine cleavage system T protein (aminomethyltransferase): LOC105167993, LOC105175331.
(3) Dihydrolipoylprotein => Lipoylprotein. Dihydrolipoylprotein + NAD+ <=> Lipoylprotein + NADH + H+ (R03815, EC 1.8.1.4). Catalysed by dihydrolipoyl dehydrogenase: 105156821, 105172423, 105178852, 105178905.
(4) From the substrate of step 2: Glycine + Tetrahydrofolate => Ammonia + 5,10-Methylenetetrahydrofolate. Reaction R01221 (105164671, 105176668, 105156821, 105172423, 105178852, 105178905, LOC105167993, LOC105175331, 105157265, 105175878), as in step 10 of module M00532.

[Serine biosynthesis, glycerate-3P => serine (module M00020, complete in this genome)]
(1) 3-Phospho-D-glycerate => 3-Phosphonooxypyruvate. 3-Phospho-D-glycerate + NAD+ <=> 3-Phosphonooxypyruvate + NADH + H+ (R01513, EC 1.1.1.95). Catalysed by D-3-phosphoglycerate dehydrogenase / 2-oxoglutarate reductase: 105157901, 105172836.
(2) 3-Phosphonooxypyruvate => O-Phospho-L-serine. O-Phospho-L-serine + 2-Oxoglutarate <=> 3-Phosphonooxypyruvate + L-Glutamate (R04173, EC 2.6.1.52). Catalysed by phosphoserine aminotransferase: 105162711, 105178401.
(3) O-Phospho-L-serine => L-Serine. O-Phospho-L-serine + H2O <=> L-Serine + Orthophosphate (R00582, EC 3.1.3.3). Catalysed by phosphoserine phosphatase: PSP (105168866).

[Cysteine biosynthesis, serine => cysteine (module M00021, complete in this genome)]
(1) L-Serine => O-Acetyl-L-serine. L-Serine + Acetyl-CoA <=> O-Acetyl-L-serine + CoA (R00586, EC 2.3.1.30). Catalysed by serine O-acetyltransferase: 105162018, 105173601, 105174954, 105175246, 105176611.
(2) O-Acetyl-L-serine + Hydrogen sulfide => L-Cysteine. O-Acetyl-L-serine + Hydrogen sulfide <=> L-Cysteine + Acetate (R00897, EC 2.5.1.47). Catalysed by cysteine synthase: 105157001, OASB (105158804), 105171352, 105174960; L-3-cyanoalanine synthase/ cysteine synthase: CYSC1 (105172766).

[Citrate cycle (TCA cycle, Krebs cycle) (module M00009, partly present)]
(1) Acetyl-CoA + Oxaloacetate <=> Citrate. Reaction R00351 (CSY3, 105168530, 105173380), as in step 1 of module M00010.
(2) Citrate => Isocitrate. Reaction R01325 (105174871, 105176689, 105178516), as in step 2 of module M00010. Then: Reaction R01900 (105174871, 105176689, 105178516), as in step 2 of module M00010. Alternatively: Reaction R01324 (105174871, 105176689, 105178516), as in step 2 of module M00010.
(3) Isocitrate => 2-Oxoglutarate. Reaction R01899 (CICDH, 105168086, 105176349), as in step 3 of module M00010. Then: Reaction R00268 (CICDH, 105168086, 105176349), as in step 3 of module M00010. Alternatively: Reaction R00267 (CICDH, 105168086, 105176349), as in step 3 of module M00010. Alternatively: Reaction R00709 (105161377, 105169847, 105173000, 105174309), as in step 3 of module M00010.
(4) 2-Oxoglutarate + Enzyme N6-(lipoyl)lysine => [Dihydrolipoyllysine-residue succinyltransferase] S-succinyldihydrolipoyllysine. 2-Oxoglutarate + Thiamin diphosphate <=> 3-Carboxy-1-hydroxypropyl-ThPP + CO2 (R00621, EC 1.2.4.2). Catalysed by 2-oxoglutarate dehydrogenase E1 component: 105167725, 105172198. Then: 3-Carboxy-1-hydroxypropyl-ThPP + Enzyme N6-(lipoyl)lysine <=> [Dihydrolipoyllysine-residue succinyltransferase] S-succinyldihydrolipoyllysine + Thiamin diphosphate (R03316, EC 1.2.4.2). Catalysed by 2-oxoglutarate dehydrogenase E1 component: 105167725, 105172198. Alternatively: 2-Oxoglutarate + Enzyme N6-(lipoyl)lysine <=> [Dihydrolipoyllysine-residue succinyltransferase] S-succinyldihydrolipoyllysine + CO2 (R01700, EC 1.2.4.2). Catalysed by 2-oxoglutarate dehydrogenase E1 component: 105167725, 105172198.
(5) [Dihydrolipoyllysine-residue succinyltransferase] S-succinyldihydrolipoyllysine => Succinyl-CoA + Enzyme N6-(dihydrolipoyl)lysine. Succinyl-CoA + Enzyme N6-(dihydrolipoyl)lysine <=> CoA + [Dihydrolipoyllysine-residue succinyltransferase] S-succinyldihydrolipoyllysine (R02570, EC 2.3.1.61). Catalysed by 2-oxoglutarate dehydrogenase E2 component (dihydrolipoamide succinyltransferase): 105173879, 105173897.
(6) Enzyme N6-(dihydrolipoyl)lysine => Enzyme N6-(lipoyl)lysine. Enzyme N6-(dihydrolipoyl)lysine + NAD+ <=> Enzyme N6-(lipoyl)lysine + NADH + H+ (R07618, EC 1.8.1.4). Catalysed by dihydrolipoyl dehydrogenase: 105156821, 105172423, 105178852, 105178905.
(7) Succinyl-CoA <=> Succinate. GTP + Succinate + CoA <=> GDP + Orthophosphate + Succinyl-CoA (R00432, EC 6.2.1.4). Catalysed by succinyl-CoA synthetase alpha subunit: 105171900; succinyl-CoA synthetase beta subunit: 105163442, 105165665. Alternatively: ITP + Succinate + CoA <=> IDP + Orthophosphate + Succinyl-CoA (R00727, EC 6.2.1.4). Catalysed by succinyl-CoA synthetase alpha subunit: 105171900; succinyl-CoA synthetase beta subunit: 105163442, 105165665.
(8) Succinate <=> Fumarate. Quinone + Succinate <=> Hydroquinone + Fumarate (R02164, EC 1.3.5.1). Catalysed by succinate dehydrogenase (ubiquinone) flavoprotein subunit: 105176105, 105177982; succinate dehydrogenase (ubiquinone) iron-sulfur subunit: 105176288, SDH2-3 (105176471), 105177373.
(9) Fumarate <=> (S)-Malate. (S)-Malate <=> Fumarate + H2O (R01082, EC 4.2.1.2). Catalysed by fumarate hydratase, class II: LOC105163092 (105163092), LOC105165212 (105165212).
(10) (S)-Malate <=> Oxaloacetate. Reaction R00342 (105158461, 105171782, 105173327, 105157102, 105165433, MDH, 105169330, 105176952, 105177859), as in step 4 of module M00171.

[Malonate semialdehyde pathway, propanoyl-CoA => acetyl-CoA (module M00013, partly present)]
(1) Propanoyl-CoA => Propenoyl-CoA. Propanoyl-CoA + Oxygen <=> Propenoyl-CoA + Hydrogen peroxide (R12356, EC 1.3.3.6). Catalysed by acyl-CoA oxidase: 105155937, 105164352, ACX4 (105174578), ACX2 (105176477), 105178460.
(2) Propenoyl-CoA => 3-Hydroxypropionyl-CoA. Reaction R03045. No gene is listed for this step.
(3) 3-Hydroxypropionyl-CoA => 3-Hydroxypropanoate. 3-Hydroxypropanoate + CoA <=> 3-Hydroxypropionyl-CoA + H2O (R03158, EC 3.1.2.4). Catalysed by 3-hydroxyisobutyryl-CoA hydrolase: 105164969, 105165543, 105166658, 105172215, 105172216, 105173296, 105173425, 105173426.
(4) 3-Hydroxypropanoate => 3-Oxopropanoate. 3-Hydroxypropanoate + NAD+ <=> 3-Oxopropanoate + NADH + H+ (R01608, EC 1.1.1.59). Catalysed by 3-hydroxyisobutyrate/3-hydroxypropionate dehydrogenase: 105175798.
(5) 3-Oxopropanoate => Acetyl-CoA. 3-Oxopropanoate + CoA + NAD+ <=> Acetyl-CoA + CO2 + NADH + H+ (R00705, EC 1.2.1.18, 1.2.1.27). Catalysed by malonate-semialdehyde dehydrogenase (acetylating) / methylmalonate-semialdehyde dehydrogenase: ALDH6B2 (105169295), 105169296. Alternatively: 3-Oxopropanoate + CoA + NADP+ <=> Acetyl-CoA + CO2 + NADPH + H+ (R00706, EC 1.2.1.18). Catalysed by malonate-semialdehyde dehydrogenase (acetylating) / methylmalonate-semialdehyde dehydrogenase: ALDH6B2, 105169296.

[Further reactions]
* Acetyl-CoA => Malonyl-CoA. ATP + Acetyl-CoA + HCO3- <=> ADP + Orthophosphate + Malonyl-CoA (R00742, EC 6.4.1.2). Catalysed by acetyl-CoA carboxylase, biotin carboxylase subunit: CAC2 (105156122); acetyl-CoA carboxylase carboxyl transferase subunit alpha: 105161564, 105172253, 105174533; acetyl-CoA carboxylase carboxyl transferase subunit beta: accD (11452420); acetyl-CoA carboxylase biotin carboxyl carrier protein: 105157971, 105161229.
* Succinate semialdehyde <=> 4-Hydroxybutanoic acid. 4-Hydroxybutanoic acid + NADP+ <=> Succinate semialdehyde + H+ + NADPH (R09281, EC 1.1.1.-). Catalysed by glyoxylate/succinic semialdehyde reductase: GLYR2, GLYR1.
* Acetoacetyl-CoA <=> Acetyl-CoA. 2 Acetyl-CoA <=> CoA + Acetoacetyl-CoA (R00238, EC 2.3.1.9). Catalysed by acetyl-CoA C-acetyltransferase: 105167406, AACT1 (105175227), 105178680.
* Acetate => Acetyl-CoA. ATP + Acetate + CoA <=> AMP + Diphosphate + Acetyl-CoA (R00235, EC 6.2.1.1). Catalysed by acetyl-CoA synthetase: ACS (105177496); acetate/butyrate---CoA ligase: LOC105156854 (105156854), LOC105178908 (105178908).
* Formate + Tetrahydrofolate => 10-Formyltetrahydrofolate. Tetrahydrofolate + Formate + ATP <=> ADP + Orthophosphate + 10-Formyltetrahydrofolate (R00943, EC 6.3.4.3). Catalysed by formate--tetrahydrofolate ligase: THFS (105163527).
* 5,10-Methylenetetrahydrofolate => 5-Methyltetrahydrofolate. 5-Methyltetrahydrofolate + NAD+ <=> 5,10-Methylenetetrahydrofolate + NADH + H+ (R07168, EC 1.5.1.54). Catalysed by methylenetetrahydrofolate reductase (NADH): 105158842, 105158843.
* Oxaloacetate => Phosphoenolpyruvate. ATP + Oxaloacetate <=> ADP + Phosphoenolpyruvate + CO2 (R00341, EC 4.1.1.49). Catalysed by phosphoenolpyruvate carboxykinase (ATP): 105158557, 105159057, 105177864.
* D-Ribose 5-phosphate <=> 5-Phospho-alpha-D-ribose 1-diphosphate. ATP + D-Ribose 5-phosphate <=> AMP + 5-Phospho-alpha-D-ribose 1-diphosphate (R01049, EC 2.7.6.1). Catalysed by ribose-phosphate pyrophosphokinase: 105167182.
* 2-Oxoglutarate <=> L-Glutamate. L-Glutamate + NADP+ + H2O <=> 2-Oxoglutarate + Ammonia + NADPH + H+ (R00248, EC 1.4.1.3). Catalysed by glutamate dehydrogenase (NAD(P)+): GDH1 (105159631), 105160672, 105166945.
* Pyruvate => Acetyl-CoA. Pyruvate + CoA + NAD+ <=> Acetyl-CoA + CO2 + NADH + H+ (R00209, EC 1.2.1.104). Catalysed by pyruvate dehydrogenase E1 component subunit alpha: 105156579, 105168190, 105179394; pyruvate dehydrogenase E1 component subunit beta: 105155251, 105157584, MAB1 (105158166), 105165509, 105165996, 105168458, 105175732, 105176884, 105180286; dihydrolipoyl dehydrogenase: 105156821, 105172423, 105178852, 105178905; pyruvate dehydrogenase E2 component (dihydrolipoyllysine-residue acetyltransferase): 105157775, LTA2 (105161131), LTA3 (105161299), EMB3003 (105176069).
* Butanoyl-CoA => Crotonoyl-CoA. Butanoyl-CoA + FAD <=> FADH2 + Crotonoyl-CoA (R01175, EC 1.3.3.6). Catalysed by acyl-CoA oxidase: 105155937, 105164352, ACX4, ACX2, 105178460.
* (S)-3-Hydroxybutanoyl-CoA <=> Acetoacetyl-CoA. (S)-3-Hydroxybutanoyl-CoA + NADP+ <=> Acetoacetyl-CoA + NADPH + H+ (R01976, EC 1.1.1.157). Catalysed by 3-hydroxybutyryl-CoA dehydrogenase: 105165395.
* D-Glyceraldehyde 3-phosphate => 3-Phospho-D-glycerate. D-Glyceraldehyde 3-phosphate + NADP+ + H2O <=> 3-Phospho-D-glycerate + NADPH + H+ (R01058, EC 1.2.1.9). Catalysed by glyceraldehyde-3-phosphate dehydrogenase (NADP+): ALDH11A3 (105166364).
* 2-Oxoglutarate => Succinyl-CoA. 2-Oxoglutarate + CoA + NAD+ <=> Succinyl-CoA + CO2 + NADH + H+ (R08549, EC 1.2.1.105). Catalysed by 2-oxoglutarate dehydrogenase E1 component: 105167725, 105172198; dihydrolipoyl dehydrogenase: 105156821, 105172423, 105178852, 105178905; 2-oxoglutarate dehydrogenase E2 component (dihydrolipoamide succinyltransferase): 105173879, 105173897.
* alpha-D-Glucose 6-phosphate <=> beta-D-Fructose 6-phosphate (R02740, EC 5.3.1.9). Catalysed by glucose-6-phosphate isomerase: PGI1, 105166151.
* L-Serine => Ammonia + Pyruvate. L-Serine <=> Pyruvate + Ammonia (R00220, EC 4.3.1.19). Catalysed by threonine dehydratase: LOC105174150 (105174150), LOC105179515 (105179515).
* Formate => CO2. Formate + NAD+ <=> H+ + CO2 + NADH (R00519, EC 1.17.1.9). Catalysed by formate dehydrogenase: 105177138, 105177139.
* D-Gluconic acid => 6-Phospho-D-gluconate. ATP + D-Gluconic acid <=> ADP + 6-Phospho-D-gluconate (R01737, EC 2.7.1.12). Catalysed by gluconokinase: LOC105174794 (105174794).
* Formaldehyde => Formate. S-Formylglutathione + H2O <=> Formate + Glutathione (R00527, EC 3.1.2.12). Catalysed by S-formylglutathione hydrolase: SFGH (105159849).
* Formaldehyde => Formate. S-(Hydroxymethyl)glutathione + NAD+ <=> S-Formylglutathione + NADH + H+ (R06983, EC 1.1.1.284). Catalysed by S-(hydroxymethyl)glutathione dehydrogenase / alcohol dehydrogenase: 105160197, 105163593, 105164765, 105164860, HOT5 (105165686), 105178015.
* Formamide => Formate + Ammonia. Formamide + H2O <=> Formate + Ammonia (R00524, EC 3.5.1.49). Catalysed by formamidase: 105158600.

[Modules complete in this genome]
* Serine biosynthesis, glycerate-3P => serine (M00020)
* Cysteine biosynthesis, serine => cysteine (M00021)
* Citrate cycle, first carbon oxidation, oxaloacetate => 2-oxoglutarate (M00010)
* Glyoxylate cycle (M00012)
* Glycolysis, core module involving three-carbon compounds (M00002)
* Pentose phosphate pathway (Pentose phosphate cycle) (M00004)
* PRPP biosynthesis, ribose-5P => PRPP (M00005)
* Pentose phosphate pathway, oxidative phase, glucose-6P => ribulose-5P (M00006)
* Glycolysis (Embden-Meyerhof pathway), glucose => pyruvate (M00001)
* Pentose phosphate pathway, non-oxidative phase, fructose-6P => ribose-5P (M00007)
* C4-dicarboxylic acid cycle, phosphoenolpyruvate carboxykinase type (M00170)
* C4-dicarboxylic acid cycle, NAD - malic enzyme type (M00171)
* C4-dicarboxylic acid cycle, NADP - malic enzyme type (M00172)
* Glycine cleavage system (M00621)
* Photorespiration (M00532)
* CAM (Crassulacean acid metabolism), dark (M00168)
* Pyruvate oxidation, pyruvate => acetyl-CoA (M00307)
* Reductive pentose phosphate cycle (Calvin cycle) (M00165)
* CAM (Crassulacean acid metabolism), light (M00169)
